UMP biosynthesis II in an organism or community that the file does not name
Subsystem of GCA_009680455.1 (dienerlab/2026_strain_course), a genome-scale metabolic model of an organism or community that the file does not name. It holds 11 reactions and 9 genes.

reaction | equation | compartment | EC | gene rule | PMID
hydrogen-carbonate:L-glutamine amido-ligase (ADP-forming, carbamate-phosphorylating) | H2O + 2 ATP + L-Glutamine + H2CO3 -> Phosphate + 2 H+ + 2 ADP + L-Glutamate + Carbamoylphosphate | cytosol | 6.3.5.5 | WKRD01000003_1_259 and WKRD01000003_1_260 | -
Carbamoyl-phosphate:L-aspartate carbamoyltransferase | Carbamoylphosphate + L-Aspartate <-> Phosphate + H+ + N-Carbamoyl-L-aspartate | cytosol | 2.1.3.2 | WKRD01000002_1_200 or WKRD01000004_1_129 | -
(S)-Dihydroorotate amidohydrolase | H2O + S-Dihydroorotate <-> H+ + N-Carbamoyl-L-aspartate | cytosol | 3.5.2.3 | WKRD01000004_1_250 or WKRD01000012_1_56 | -
rxn07456 | NH3 + 2 ATP + H2CO3 -> Phosphate + 2 H+ + 2 ADP + Carbamoylphosphate | cytosol | 6.3.5.5 | WKRD01000003_1_259 and WKRD01000003_1_260 | -
(S)-dihydroorotate:quinone oxidoreductase | S-Dihydroorotate + Ubiquinone-8 -> Orotate + Ubiquinol-8 | cytosol | 1.3.98.1 | - | -
Orotidine-5'-phosphate:diphosphate phospho-alpha-D-ribosyl-transferase | PRPP + Orotate -> PPi + H+ + Orotidylic acid | cytosol | 2.4.2.10 | WKRD01000012_1_73 | -
orotidine-5'-phosphate carboxy-lyase (UMP-forming) | H+ + Orotidylic acid -> CO2 + UMP | cytosol | 4.1.1.23 | WKRD01000012_1_57 | -
dihydroorotic acid (menaquinone-8) | S-Dihydroorotate + Menaquinone 8 -> Orotate + Menaquinol 8 | cytosol | 1.3.98.1 | WKRD01000012_1_59 | -
5-fluorouridine monophosphate:diphosphate phospho-alpha-D-ribosyl-transferase | PRPP + 5-FU -> PPi + 5-Fluorouridine monophosphate | cytosol | 2.4.2.10 | WKRD01000012_1_73 | -
Fumarate dependent DHORD | Fumarate + S-Dihydroorotate -> Orotate + Succinate | cytosol | 1.3.98.1 | WKRD01000012_1_59 | -
Dihydroorotate dehydrogenase | O2 + S-Dihydroorotate -> H2O2 + Orotate | cytosol | 1.3.98.1 | WKRD01000012_1_59 | -

Genes: WKRD01000003_1_259, WKRD01000003_1_260, WKRD01000012_1_57, WKRD01000002_1_200, WKRD01000004_1_129, WKRD01000012_1_73, WKRD01000004_1_250, WKRD01000012_1_56, WKRD01000012_1_59